Path2Models BMID000000141009: Glycerolipid metabolism
Organism: Thermovirga lienii (strain ATCC BAA-1197 / DSM 17291 / Cas60314)
7 reactions and 7 genes.
The model assigns no subsystems; reactions are grouped by the KEGG pathway of their KEGG reaction, so a group may be only a fragment of its pathway. Arrows are two-way because the pipeline did not curate directions.

reaction | equation | compartment | EC | gene rule | PMID
UDPglucose:1,2-diacylglycerol 3-D-glucosyltransferase | H(+) + UDP + 3-D-Glucosyl-1,2-diacylglycerol <-> UDP-D-glucose(2-) + 1,2-diacyl-sn-glycerol | intracellular | 2.4.1.157 | Tlie_1885 | -
UDPgalactose:1,2-diacylglycerol 3-beta-D-galactosyltransferase | H(+) + UDP + 1,2-diacyl-3-beta-D-galactosyl-sn-glycerol <-> 1,2-diacyl-sn-glycerol + UDP-alpha-D-galactose | intracellular | 2.4.1.46 | MetaCyc_GH7T_1944_MONOMER | -
acyl-CoA:1-acyl-sn-glycerol-3-phosphate 2-O-acyltransferase | a 1,2-diacylglycerol-3-phosphate + CoA <-> 1-acyl-sn-glycerol 3-phosphate + acyl-CoA | intracellular | 2.3.1.51 | Tlie_1127 | -
acyl-CoA:sn-glycerol-3-phosphate 1-O-acyltransferase | CoA + 1-acyl-sn-glycerol 3-phosphate <-> acyl-CoA + sn-glycerol 3-phosphate(2-) | intracellular | 2.3.1.15 | Tlie_1105 or Tlie_1405 | -
glycerol:NAD+ 2-oxidoreductase | H(+) + NADH(2-) + glycerone <-> NAD(+) + alditol | intracellular | 1.1.1.1, 1.1.1.14, 1.1.1.287, 1.1.1.6, 1.1.99.22 | Tlie_0212 | -
glycerol:NADP+ 2-oxidoreductase (glycerone-forming) | H(+) + glycerone + NADPH <-> NADP(+) + alditol | intracellular | 1.1.1.-, 1.1.1.156 | Tlie_0212 | -
glycerol hydro-lyase (3-hydroxypropanal-forming) | alditol <-> 3-hydroxypropanal + H2O | intracellular | 4.2.1.30 | MetaCyc_GH7T_196_MONOMER | -